Butanoate metabolism in Methylovorus sp. (strain SIP3-4)
Subsystem of Path2Models BMID000000141948, a genome-scale metabolic model of Methylovorus sp. (strain SIP3-4). It holds 4 reactions and 7 genes.
The model assigns no subsystems; reactions are grouped by the KEGG pathway of their KEGG reaction, so a group may be only a fragment of its pathway. Arrows are two-way because the pipeline did not curate directions.

1. R03545 (MNXR5472_i), EC 1.1.1.-
   H(+) + butanal + NADPH <=> butan-1-ol + NADP(+)  (intracellular)

2. pyruvate:pyruvate acetaldehydetransferase (decarboxylating) (MNXR392_i), EC 2.2.1.6, 4.1.3.18
   H(+) + 2 pyruvate <=> CO(2) + 2-acetyllactate  (intracellular)
   Genes: Msip34_0608 or Msip34_0609 or MetaCyc_GHXQ_622_MONOMER or MetaCyc_GHXQ_623_MONOMER

3. pyruvate:ferredoxin 2-oxidoreductase (CoA-acetylating) (MNXR56605_i), EC 1.2.7.-, 1.2.7.1
   H(+) + CO(2) + reduced ferredoxin + acetyl-CoA(4-) <=> CoA + oxidized ferredoxin + pyruvate  (intracellular)
   Genes: Msip34_0657 or Msip34_0658 or Msip34_0659

4. Acetyl-CoA:formate C-acetyltransferase (MNXR4175_i), EC 1.97.1.4, 2.3.1.54
   CoA + pyruvate <=> acetyl-CoA(4-) + formate  (intracellular)
   Genes: Msip34_0657 or Msip34_0658 or Msip34_0659